Pyruvate metabolism - Paenibacillus sp. Cedars
KEGG pathway pacu00620
Organism: Paenibacillus sp. Cedars (Prokaryotes > Bacteria > Bacilli > Paenibacillus)
Projected from a reference pathway through KEGG orthologs, so not all of it need apply to this organism.
Only part of this genome's gene assignments is listed here.
Class: Metabolism > Carbohydrate metabolism

Reactions:
- Acetyl-CoA <=> Acetyl phosphate. Acetyl-CoA + Orthophosphate <=> CoA + Acetyl phosphate (R00230, EC 2.3.1.8). Catalysed by putative phosphotransacetylase: B9D94_10245.

Modules complete in this genome:
- Phosphate acetyltransferase-acetate kinase pathway, acetyl-CoA => acetate (M00579)
